Glutamate metabolism in Salmonella enterica subsp enterica serovar Choleraesuis str A50
Subsystem of AGORA2 Salmonella enterica subsp enterica serovar Choleraesuis str A50, a genome-scale metabolic model of Salmonella enterica subsp enterica serovar Choleraesuis str A50, version 2.01. It holds 11 reactions and 14 genes.

- D-Glutamate <=> L-glutamate in the cytosol. glutamate racemase (EC 5.1.1.3), encoded by 904139.4.2886.peg.
- 2-Oxoglutarate + L-alanine <=> L-glutamate + Pyruvate in the cytosol. L-Alanine Transaminase (EC 2.6.1.2), encoded by 904139.4.1052.peg.
- ATP + L-glutamate + Ammonium => ADP + L-glutamine + H+ + phosphate in the cytosol. Glutamine Synthetase (EC 6.3.1.2), encoded by 904139.4.2748_18.peg.
- L-glutamine + H2O => L-glutamate + Ammonium in the cytosol. glutaminase (EC 1.4.1.13, 1.4.7.1, 3.5.1.2, 3.5.1.38, 4.3.3.6, 6.3.4.2, 6.3.5.2, 6.3.5.4, 6.3.5.5), encoded by 904139.4.4064.peg.
- L-glutamate + H2O + NAD+ => 2-Oxoglutarate + H+ + NADH + Ammonium in the cytosol. glutamate dehydrogenase (NAD) (EC 1.4.1.4), encoded by 904139.4.4345.peg.
- 4-Aminobutanoate + 2-Oxoglutarate => L-glutamate + Succinic semialdehyde in the cytosol. 4-aminobutyrate transaminase (EC 2.6.1.19), encoded by SCA50_RS19985.
- L-glutamate + H2O + NADP+ <=> 2-Oxoglutarate + H+ + NADPH + Ammonium in the cytosol. glutamate dehydrogenase (NADP) (EC 1.4.1.4), encoded by 904139.4.4345.peg.
- 2 L-glutamate + NADP+ <=> 2-Oxoglutarate + L-glutamine + H+ + NADPH in the cytosol. L-Glutamate:NADP+ oxidoreductase (transaminating) (EC 1.4.1.13), encoded by SCA50_RS22635 and (SCA50_RS19800 or SCA50_RS18795 or SCA50_RS22640).
- 2-Oxoglutarate + L-glutamine + H+ + NADH => 2 L-glutamate + NAD+ in the cytosol. glutamate synthase (NADH2) (EC 1.4.1.13), encoded by 904139.4.1207_2.peg or 904139.4.2067_1.peg or 904139.4.2068_2.peg.
- 1-Pyrroline-5-carboxylate + 2 H2O + NAD+ => L-glutamate + H+ + NADH in the cytosol. 1-pyrroline-5-carboxylate dehydrogenase (EC 1.5.1.12), encoded by SCA50_RS12210.
- L-Glutamate 5-semialdehyde + H2O + NAD+ => L-glutamate + 2 H+ + NADH in the cytosol. 1-pyrroline-5-carboxylate dehydrogenase (EC 1.5.1.12), encoded by SCA50_RS12210.

Genes: SCA50_RS19985, 904139.4.1052.peg, 904139.4.2748_18.peg, 904139.4.4345.peg, 904139.4.4064.peg, SCA50_RS22635, SCA50_RS19800, SCA50_RS18795, SCA50_RS22640, 904139.4.2886.peg, 904139.4.1207_2.peg, 904139.4.2067_1.peg, 904139.4.2068_2.peg, SCA50_RS12210